One subsystem of Lactobacillus iners LactinV 01V1-a (Tjmoutinho/Lactobacillus), a genome-scale metabolic model of Lactobacillus iners: 3 reactions and 2 genes.
The model file names no subsystems; reactions are grouped by the subsystem or pathway that their identifiers have in BiGG, VMH, KEGG or MetaCyc, so a group may be only a fragment of its pathway.

reaction | equation | compartment | EC | gene rule | PMID
trans-3-Chloro-2-propene-1-ol:NAD+ oxidoreductase | NAD + trans-3-Chloro-2-propene-1-ol ⇌ NADH + H+ + 3-Chloroallyl aldehyde | cytosol | 1.1.1.1 | 879297_._3_._peg_._967 | -
cis-3-Chloro-2-propene-1-ol:NAD+ oxidoreductase | NAD + cis-3-Chloro-2-propene-1-ol ⇌ NADH + H+ + cis-3-Chloroallyl aldehyde | cytosol | 1.1.1.1 | 879297_._3_._peg_._967 | -
dichloromethane chloride-lyase (adding H2O; chloride-hydrolysing; formaldehyde-forming) | H2O + Dichloromethane ⇌ Formaldehyde + 2 H+ + 2 Cl- | cytosol | 4.5.1.3 | 879297_._3_._peg_._1332 | -

Subsystem: Chloroalkane and chloroalkene degradation